# Phenylalanine, tyrosine and tryptophan biosynthesis - Streptococcus pneumoniae Taiwan19F-14 (serotype 19F)
KEGG pathway snt00400
Organism: Streptococcus pneumoniae Taiwan19F-14 (serotype 19F) (Prokaryotes > Bacteria > Bacilli > Streptococcus)
Derived from the reference map by orthology, which does not show that the pathway is active here.
Class: Metabolism > Amino acid metabolism

[Tryptophan biosynthesis, chorismate => tryptophan (module M00023, complete in this genome)]
Step 1: Chorismate => Anthranilate. Chorismate + Ammonia <=> Anthranilate + Pyruvate + H2O (R00985, EC 4.1.3.27). Catalysed by anthranilate synthase component I: trpE (SPT_1740); anthranilate synthase component II: pabA (SPT_1739). Alternatively: Chorismate + L-Glutamine <=> Anthranilate + Pyruvate + L-Glutamate (R00986, EC 4.1.3.27). Catalysed by anthranilate synthase component I: trpE; anthranilate synthase component II: pabA.
Step 2: Anthranilate <=> N-(5-Phospho-D-ribosyl)anthranilate. N-(5-Phospho-D-ribosyl)anthranilate + Diphosphate <=> Anthranilate + 5-Phospho-alpha-D-ribose 1-diphosphate (R01073, EC 2.4.2.18). Catalysed by anthranilate phosphoribosyltransferase: trpD (SPT_1738).
Step 3: N-(5-Phospho-D-ribosyl)anthranilate <=> 1-(2-Carboxyphenylamino)-1-deoxy-D-ribulose 5-phosphate (R03509, EC 5.3.1.24). Catalysed by phosphoribosylanthranilate isomerase: trpF (SPT_1736).
Step 4: 1-(2-Carboxyphenylamino)-1-deoxy-D-ribulose 5-phosphate <=> Indoleglycerol phosphate. 1-(2-Carboxyphenylamino)-1-deoxy-D-ribulose 5-phosphate <=> Indoleglycerol phosphate + CO2 + H2O (R03508, EC 4.1.1.48). Catalysed by indole-3-glycerol phosphate synthase: trpC (SPT_1737).
Step 5: Indoleglycerol phosphate <=> L-Tryptophan. L-Serine + Indoleglycerol phosphate <=> L-Tryptophan + D-Glyceraldehyde 3-phosphate + H2O (R02722, EC 4.2.1.20). Catalysed by tryptophan synthase alpha chain: trpA (SPT_1734); tryptophan synthase beta chain: trpB (SPT_1735).

[Shikimate pathway, phosphoenolpyruvate + erythrose-4P => chorismate (module M00022, partly present)]
Step 1: Phosphoenolpyruvate + D-Erythrose 4-phosphate => 2-Dehydro-3-deoxy-D-arabino-heptonate 7-phosphate. Phosphoenolpyruvate + D-Erythrose 4-phosphate + H2O <=> 2-Dehydro-3-deoxy-D-arabino-heptonate 7-phosphate + Orthophosphate (R01826, EC 2.5.1.54). Catalysed by 3-deoxy-7-phosphoheptulonate synthase: SPT_1638, SPT_1639.
Step 2: 2-Dehydro-3-deoxy-D-arabino-heptonate 7-phosphate => 3-Dehydroquinate. 2-Dehydro-3-deoxy-D-arabino-heptonate 7-phosphate <=> 3-Dehydroquinate + Orthophosphate (R03083, EC 4.2.3.4). Catalysed by 3-dehydroquinate synthase: aroB (SPT_0898).
Step 3: 3-Dehydroquinate <=> 3-Dehydroshikimate. 3-Dehydroquinate <=> 3-Dehydroshikimate + H2O (R03084, EC 4.2.1.10). Catalysed by 3-dehydroquinate dehydratase I: aroD (SPT_0896).
Step 4: 3-Dehydroshikimate <=> Shikimate. Reaction R02413. No gene is listed for this step.
Step 5: Shikimate => Shikimate 3-phosphate. ATP + Shikimate <=> ADP + Shikimate 3-phosphate (R02412, EC 2.7.1.71). Catalysed by shikimate kinase: aroK (SPT_0903).
Step 6: Shikimate 3-phosphate <=> 5-O-(1-Carboxyvinyl)-3-phosphoshikimate. Phosphoenolpyruvate + Shikimate 3-phosphate <=> Orthophosphate + 5-O-(1-Carboxyvinyl)-3-phosphoshikimate (R03460, EC 2.5.1.19). Catalysed by 3-phosphoshikimate 1-carboxyvinyltransferase: aroA (SPT_0902).
Step 7: 5-O-(1-Carboxyvinyl)-3-phosphoshikimate => Chorismate. 5-O-(1-Carboxyvinyl)-3-phosphoshikimate <=> Chorismate + Orthophosphate (R01714, EC 4.2.3.5). Catalysed by chorismate synthase: aroC (SPT_0899).

[Phenylalanine biosynthesis, chorismate => phenylpyruvate => phenylalanine (module M00024, partly present)]
Step 1: Chorismate <=> Prephenate (R01715, EC 5.4.99.5). Catalysed by chorismate mutase: SPT_0930.
Step 2: Prephenate => Phenylpyruvate. Prephenate <=> Phenylpyruvate + H2O + CO2 (R01373, EC 4.2.1.51). Catalysed by prephenate dehydratase: SPT_0904.
Step 3: Phenylpyruvate <=> L-Phenylalanine. Reaction R00694. No gene is listed for this step.

[Further reactions]
Prephenate <=> 3-(4-Hydroxyphenyl)pyruvate. Prephenate + NAD+ <=> 3-(4-Hydroxyphenyl)pyruvate + CO2 + NADH + H+ (R01728, EC 1.3.1.12). Catalysed by prephenate dehydrogenase: SPT_0900.
L-Arogenate => L-Phenylalanine. L-Arogenate <=> L-Phenylalanine + H2O + CO2 (R00691, EC 4.2.1.51). Catalysed by prephenate dehydratase: SPT_0904.
Indoleglycerol phosphate <=> Indole. Indoleglycerol phosphate <=> Indole + D-Glyceraldehyde 3-phosphate (R02340, EC 4.2.1.20). Catalysed by tryptophan synthase alpha chain: trpA; tryptophan synthase beta chain: trpB.
Indole => L-Tryptophan. L-Serine + Indole <=> L-Tryptophan + H2O (R00674, EC 4.2.1.20). Catalysed by tryptophan synthase alpha chain: trpA; tryptophan synthase beta chain: trpB.

[Modules complete in this genome]
Tryptophan biosynthesis, chorismate => tryptophan (M00023)
